Peptidoglycan biosynthesis - Lactobacillus helveticus H10
KEGG pathway lhl00550
Organism: Lactobacillus helveticus H10 (Prokaryotes > Bacteria > Bacilli > Lactobacillus)
The steps and any description are KEGG's general ones. This genome's genes are matched to them by orthology.
Class: Metabolism > Glycan biosynthesis and metabolism

Peptidoglycan is a macromolecule made of long aminosugar strands cross-linked by short peptides. It forms the cell wall in bacteria surrounding the cytoplasmic membrane. The glycan strands are typically comprised of repeating N-acetylglucosamine (GlcNAc) and N-acetylmuramic acid (MurNAc) disaccharides. Each MurNAc is linked to a peptide of three to five amino acid residues. Disaccharide subunits are first assembled on the cytoplasmic side of the bacterial membrane on a polyisoprenoid anchor (lipid I and II). Polymerization of disaccharide subunits by transglycosylases and cross-linking of glycan strands by transpeptidases occur on the other side of the membrane. Bacterial cell wall biosynthesis inhibitors form a major class of antibiotics.

Reactions:
* UDP-N-acetyl-alpha-D-glucosamine => UDP-N-acetyl-3-(1-carboxyvinyl)-D-glucosamine. Phosphoenolpyruvate + UDP-N-acetyl-alpha-D-glucosamine <=> UDP-N-acetyl-3-(1-carboxyvinyl)-D-glucosamine + Orthophosphate (R00660, EC 2.5.1.7). Catalysed by UDP-N-acetylglucosamine 1-carboxyvinyltransferase: LBHH_0228.
* UDP-N-acetyl-3-(1-carboxyvinyl)-D-glucosamine => UDP-N-acetylmuramate. UDP-N-acetylmuramate + NAD+ <=> UDP-N-acetyl-3-(1-carboxyvinyl)-D-glucosamine + NADH + H+ (R03191, EC 1.3.1.98). Catalysed by UDP-N-acetylmuramate dehydrogenase: murB (LBHH_1408).
* UDP-N-acetylmuramate => UDP-N-acetylmuramoyl-L-alanine. ATP + UDP-N-acetylmuramate + L-Alanine <=> ADP + Orthophosphate + UDP-N-acetylmuramoyl-L-alanine (R03193, EC 6.3.2.8). Catalysed by UDP-N-acetylmuramate--alanine ligase: murC (LBHH_0525).
* UDP-N-acetylmuramoyl-L-alanine => UDP-N-acetylmuramoyl-L-alanyl-D-glutamate. ATP + UDP-N-acetylmuramoyl-L-alanine + D-Glutamate <=> ADP + Orthophosphate + UDP-N-acetylmuramoyl-L-alanyl-D-glutamate (R02783, EC 6.3.2.9). Catalysed by UDP-N-acetylmuramoylalanine--D-glutamate ligase: murD (LBHH_1298).
* UDP-N-acetylmuramoyl-L-alanyl-gamma-D-glutamyl-L-lysine + D-Alanyl-D-alanine => UDPMurNAc(oyl-L-Ala-D-gamma-Glu-L-Lys-D-Ala-D-Ala). ATP + UDP-N-acetylmuramoyl-L-alanyl-gamma-D-glutamyl-L-lysine + D-Alanyl-D-alanine <=> ADP + Orthophosphate + UDPMurNAc(oyl-L-Ala-D-gamma-Glu-L-Lys-D-Ala-D-Ala) (R04573, EC 6.3.2.10). Catalysed by UDP-N-acetylmuramoyl-tripeptide--D-alanyl-D-alanine ligase: LBHH_0250.
* UDPMurNAc(oyl-L-Ala-D-gamma-Glu-L-Lys-D-Ala-D-Ala) + di-trans,poly-cis-Undecaprenyl phosphate => MurAc(oyl-L-Ala-D-gamma-Glu-L-Lys-D-Ala-D-Ala)-diphospho-undecaprenol. UDPMurNAc(oyl-L-Ala-D-gamma-Glu-L-Lys-D-Ala-D-Ala) + di-trans,poly-cis-Undecaprenyl phosphate <=> UMP + MurAc(oyl-L-Ala-D-gamma-Glu-L-Lys-D-Ala-D-Ala)-diphospho-undecaprenol (R05629, EC 2.7.8.13). Catalysed by phospho-N-acetylmuramoyl-pentapeptide-transferase: mraY (LBHH_1299).
* MurAc(oyl-L-Ala-D-gamma-Glu-L-Lys-D-Ala-D-Ala)-diphospho-undecaprenol => Undecaprenyl-diphospho-N-acetylmuramoyl-(N-acetylglucosamine)-L-alanyl-gamma-D-glutamyl-L-lysyl-D-alanyl-D-alanine. MurAc(oyl-L-Ala-D-gamma-Glu-L-Lys-D-Ala-D-Ala)-diphospho-undecaprenol + UDP-N-acetyl-alpha-D-glucosamine <=> Undecaprenyl-diphospho-N-acetylmuramoyl-(N-acetylglucosamine)-L-alanyl-gamma-D-glutamyl-L-lysyl-D-alanyl-D-alanine + UDP (R05662, EC 2.4.1.227). Catalysed by UDP-N-acetylglucosamine--N-acetylmuramyl-(pentapeptide) pyrophosphoryl-undecaprenol N-acetylglucosamine transferase: murG (LBHH_1297).
* Undecaprenyl-diphospho-N-acetylmuramoyl-(N-acetylglucosamine)-L-alanyl-gamma-D-glutamyl-L-lysyl-D-alanyl-D-alanine => Undecaprenyl-diphospho-N-acetylmuramoyl-(N-acetylglucosamine)-L-alanyl-D-isoglutaminyl-L-lysyl-D-alanyl-D-alanine. ATP + Undecaprenyl-diphospho-N-acetylmuramoyl-(N-acetylglucosamine)-L-alanyl-gamma-D-glutamyl-L-lysyl-D-alanyl-D-alanine + Ammonia <=> ADP + Orthophosphate + Undecaprenyl-diphospho-N-acetylmuramoyl-(N-acetylglucosamine)-L-alanyl-D-isoglutaminyl-L-lysyl-D-alanyl-D-alanine (R05030, EC 6.3.5.13). Catalysed by lipid II isoglutaminyl synthase (glutamine-hydrolysing): LBHH_1946.
* UDP-N-acetylmuramoyl-L-alanyl-D-glutamate => UDP-N-acetylmuramoyl-L-alanyl-gamma-D-glutamyl-meso-2,6-diaminopimelate. ATP + UDP-N-acetylmuramoyl-L-alanyl-D-glutamate + meso-2,6-Diaminoheptanedioate <=> ADP + Orthophosphate + UDP-N-acetylmuramoyl-L-alanyl-gamma-D-glutamyl-meso-2,6-diaminopimelate (R02788, EC 6.3.2.13). Catalysed by UDP-N-acetylmuramoyl-L-alanyl-D-glutamate--2,6-diaminopimelate ligase: murE (LBHH_1791), murE (LBHH_1835).
* UDP-N-acetylmuramoyl-L-alanyl-gamma-D-glutamyl-meso-2,6-diaminopimelate + D-Alanyl-D-alanine => UDP-N-acetylmuramoyl-L-alanyl-D-glutamyl-6-carboxy-L-lysyl-D-alanyl-D-alanine. ATP + UDP-N-acetylmuramoyl-L-alanyl-gamma-D-glutamyl-meso-2,6-diaminopimelate + D-Alanyl-D-alanine <=> ADP + Orthophosphate + UDP-N-acetylmuramoyl-L-alanyl-D-glutamyl-6-carboxy-L-lysyl-D-alanyl-D-alanine (R04617, EC 6.3.2.10). Catalysed by UDP-N-acetylmuramoyl-tripeptide--D-alanyl-D-alanine ligase: LBHH_0250.
* UDP-N-acetylmuramoyl-L-alanyl-D-glutamyl-6-carboxy-L-lysyl-D-alanyl-D-alanine + di-trans,poly-cis-Undecaprenyl phosphate => Undecaprenyl-diphospho-N-acetylmuramoyl-L-alanyl-D-glutamyl-meso-2,6-diaminopimeloyl-D-alanyl-D-alanine. UDP-N-acetylmuramoyl-L-alanyl-D-glutamyl-6-carboxy-L-lysyl-D-alanyl-D-alanine + di-trans,poly-cis-Undecaprenyl phosphate <=> UMP + Undecaprenyl-diphospho-N-acetylmuramoyl-L-alanyl-D-glutamyl-meso-2,6-diaminopimeloyl-D-alanyl-D-alanine (R05630, EC 2.7.8.13). Catalysed by phospho-N-acetylmuramoyl-pentapeptide-transferase: mraY.
* Undecaprenyl-diphospho-N-acetylmuramoyl-L-alanyl-D-glutamyl-meso-2,6-diaminopimeloyl-D-alanyl-D-alanine => Undecaprenyl-diphospho-N-acetylmuramoyl-(N-acetylglucosamine)-L-alanyl-D-glutamyl-meso-2,6-diaminopimeloyl-D-alanyl-D-alanine. Undecaprenyl-diphospho-N-acetylmuramoyl-L-alanyl-D-glutamyl-meso-2,6-diaminopimeloyl-D-alanyl-D-alanine + UDP-N-acetyl-alpha-D-glucosamine <=> Undecaprenyl-diphospho-N-acetylmuramoyl-(N-acetylglucosamine)-L-alanyl-D-glutamyl-meso-2,6-diaminopimeloyl-D-alanyl-D-alanine + UDP (R05032, EC 2.4.1.227). Catalysed by UDP-N-acetylglucosamine--N-acetylmuramyl-(pentapeptide) pyrophosphoryl-undecaprenol N-acetylglucosamine transferase: murG.
* UDP-N-acetyl-3-(1-carboxyvinyl)-D-glucosamine => UDP-N-acetylmuramate. UDP-N-acetylmuramate + NADP+ <=> UDP-N-acetyl-3-(1-carboxyvinyl)-D-glucosamine + NADPH + H+ (R03192, EC 1.3.1.98). Catalysed by UDP-N-acetylmuramate dehydrogenase: murB.
* D-Alanine <=> D-Alanyl-D-alanine. ATP + 2 D-Alanine <=> ADP + Orthophosphate + D-Alanyl-D-alanine (R01150, EC 6.3.2.4). Catalysed by D-alanine-D-alanine ligase: ddl (LBHH_0146).
* di-trans,poly-cis-Undecaprenyl diphosphate => di-trans,poly-cis-Undecaprenyl phosphate. di-trans,poly-cis-Undecaprenyl diphosphate + H2O <=> di-trans,poly-cis-Undecaprenyl phosphate + Orthophosphate (R05627, EC 3.6.1.27). Catalysed by undecaprenyl-diphosphatase: LBHH_0433.

Other genes on the map:
* LBHH_1273: peptidoglycan glycosyltransferase [K03588; EC 2.4.99.28]
* LBHH_0892: Membrane carboxypeptidase (Penicillin-binding protein) [K05366; EC 2.4.99.28, 3.4.16.4]
* LBHH_1345: peptidoglycan glycosyltransferase [K05837; EC 2.4.99.28]
* LBHH_0472: D-alanyl-D-alanine carboxypeptidase [K07258; EC 3.4.16.4]
* LBHH_1300: penicillin-binding protein 2B [K08724]
* LBHH_0507: Membrane carboxypeptidase (Penicillin-binding protein) [K12555; EC 2.4.99.28, 3.4.16.4]
* LBHH_0603: penicillin-binding protein A [K21465]
* LBHH_2007: Beta-lactamase [K21469; EC 3.4.16.4]
